One subsystem of SRR9206497.asm1 (Gibbons-Lab/2021_microbiome_course_data), a genome-scale metabolic model of an organism or community that the file does not name: 3 reactions and 4 genes.
The model file names no subsystems; reactions are grouped by the subsystem or pathway that their identifiers have in BiGG, VMH, KEGG or MetaCyc, so a group may be only a fragment of its pathway.

- 5,6-Dihydrothymine + H2O -> 3-Ureidoisobutyrate + H+ in the cytosol. Dihydropyrimidinase (dihydrothymine) (EC 3.5.2.2), encoded by k141_71_51.
- 5,6-dihydrouracil + Nicotinamide adenine dinucleotide phosphate <-> H+ + Nicotinamide adenine dinucleotide phosphate - reduced + Uracil in the cytosol. Dihydrouracil dehydrogenase (NADP) (EC 1.3.1.2), encoded by k141_18_25 or k141_42_141 or (k141_100_30 and k141_42_141).
- 5,6-Dihydrothymine + Nicotinamide adenine dinucleotide phosphate <-> H+ + Nicotinamide adenine dinucleotide phosphate - reduced + Thymine in the cytosol. Dihydrothymin dehydrogenase (NADP) (EC 1.3.1.2), encoded by k141_18_25 or k141_42_141 or (k141_100_30 and k141_42_141).

Genes: k141_71_51, k141_18_25, k141_42_141, k141_100_30

Subsystem: Pyrimidine catabolism